Carbon fixation in photosynthetic organisms - Burkholderia pseudomallei K96243
KEGG pathway bps00710
Organism: Burkholderia pseudomallei K96243 (Prokaryotes > Bacteria > Betaproteobacteria > Burkholderia)
Projected from a reference pathway through KEGG orthologs, so not all of it need apply to this organism.
Class: Metabolism > Energy metabolism

CAM (Crassulacean acid metabolism), dark (module M00168, complete in this genome):
(1) Phosphoenolpyruvate + CO2 => Oxaloacetate. Orthophosphate + Oxaloacetate <=> H2O + Phosphoenolpyruvate + CO2 (R00345, EC 4.1.1.31). Catalysed by phosphoenolpyruvate carboxylase: BPSL1013.
(2) Oxaloacetate => (S)-Malate. (S)-Malate + NAD+ <=> Oxaloacetate + NADH + H+ (R00342, EC 1.1.1.37). Catalysed by malate dehydrogenase: mdh (BPSS1722).

Reductive pentose phosphate cycle (Calvin cycle) (module M00165, partly present):
(1) CO2 + D-Ribulose 1,5-bisphosphate => 3-Phospho-D-glycerate. Reaction R00024. No gene is listed for this step.
(2) 3-Phospho-D-glycerate => 3-Phospho-D-glyceroyl phosphate. ATP + 3-Phospho-D-glycerate <=> ADP + 3-Phospho-D-glyceroyl phosphate (R01512, EC 2.7.2.3). Catalysed by phosphoglycerate kinase: pgk (BPSL0796).
(3) 3-Phospho-D-glyceroyl phosphate => D-Glyceraldehyde 3-phosphate. D-Glyceraldehyde 3-phosphate + Orthophosphate + NAD+ <=> 3-Phospho-D-glyceroyl phosphate + NADH + H+ (R01061, EC 1.2.1.12). Catalysed by glyceraldehyde 3-phosphate dehydrogenase (phosphorylating): gapA (BPSL2952).
(4) D-Glyceraldehyde 3-phosphate <=> Glycerone phosphate (R01015, EC 5.3.1.1). Catalysed by triosephosphate isomerase (TIM): tpiA (BPSL1209).
(5) D-Glyceraldehyde 3-phosphate + Glycerone phosphate => D-Fructose 1,6-bisphosphate. D-Fructose 1,6-bisphosphate <=> Glycerone phosphate + D-Glyceraldehyde 3-phosphate (R01068, EC 4.1.2.13). Catalysed by fructose-bisphosphate aldolase, class II: cbbA (BPSL0798).
(6) D-Fructose 1,6-bisphosphate => D-Fructose 6-phosphate. D-Fructose 1,6-bisphosphate + H2O <=> D-Fructose 6-phosphate + Orthophosphate (R00762, EC 3.1.3.11). Catalysed by fructose-1,6-bisphosphatase I: fbp (BPSL2547).
(7) D-Fructose 6-phosphate + D-Glyceraldehyde 3-phosphate <=> D-Erythrose 4-phosphate + D-Xylulose 5-phosphate (R01067, EC 2.2.1.1). Catalysed by transketolase: tktA (BPSL2953), BPSL2223, BPSL2222.
(8) D-Erythrose 4-phosphate + Glycerone phosphate => Sedoheptulose 1,7-bisphosphate. Sedoheptulose 1,7-bisphosphate <=> Glycerone phosphate + D-Erythrose 4-phosphate (R01829, EC 4.1.2.13). Catalysed by fructose-bisphosphate aldolase, class II: cbbA.
(9) From the product of step 7: D-Erythrose 4-phosphate + D-Fructose 6-phosphate => Sedoheptulose 7-phosphate + D-Glyceraldehyde 3-phosphate. Sedoheptulose 7-phosphate + D-Glyceraldehyde 3-phosphate <=> D-Erythrose 4-phosphate + D-Fructose 6-phosphate (R08575, EC 2.2.1.2). Catalysed by transaldolase: talB (BPSL1095).
(10) From the product of step 8: Sedoheptulose 1,7-bisphosphate => Sedoheptulose 7-phosphate. Reaction R01845. No gene is listed for this step.
(11) Sedoheptulose 7-phosphate + D-Glyceraldehyde 3-phosphate <=> D-Ribose 5-phosphate + D-Xylulose 5-phosphate (R01641, EC 2.2.1.1). Catalysed by transketolase: tktA, BPSL2223, BPSL2222.
(12) D-Ribose 5-phosphate <=> D-Ribulose 5-phosphate (R01056, EC 5.3.1.6). Catalysed by ribose 5-phosphate isomerase A: rpiA (BPSL1871); ribose 5-phosphate isomerase B: BPSS0254.
(13) From the product of step 11: D-Xylulose 5-phosphate => D-Ribulose 5-phosphate. D-Ribulose 5-phosphate <=> D-Xylulose 5-phosphate (R01529, EC 5.1.3.1). Catalysed by ribulose-phosphate 3-epimerase: BPSL3048.
(14) D-Ribulose 5-phosphate => D-Ribulose 1,5-bisphosphate. Reaction R01523. No gene is listed for this step.

Further reactions:
* (S)-Malate <=> Pyruvate + CO2. (S)-Malate + NADP+ <=> Pyruvate + CO2 + NADPH + H+ (R00216, EC 1.1.1.40). Catalysed by malate dehydrogenase (oxaloacetate-decarboxylating)(NADP+): maeB (BPSL2959), BPSL3242.

Compounds on the reference map, across all species:
H2O; CO2; Pyruvate; Oxaloacetate; L-Alanine; L-Aspartate; Phosphoenolpyruvate; D-Fructose 6-phosphate; Glycerone phosphate; D-Ribose 5-phosphate; D-Glyceraldehyde 3-phosphate; (S)-Malate; 3-Phospho-D-glycerate; D-Ribulose 5-phosphate; D-Xylulose 5-phosphate; 3-Phospho-D-glyceroyl phosphate; D-Erythrose 4-phosphate; D-Fructose 1,6-bisphosphate; Sedoheptulose 1,7-bisphosphate; D-Ribulose 1,5-bisphosphate; Sedoheptulose 7-phosphate

Modules complete in this genome:
* CAM (Crassulacean acid metabolism), dark (M00168)

Related pathways:
* Glycolysis / Gluconeogenesis; Phenylalanine, tyrosine and tryptophan biosynthesis; Glyoxylate and dicarboxylate metabolism; Other carbon fixation pathways
